Metabolic pathways - Riemerella anatipestifer RA-CH-1 (part 5 of 5)
KEGG pathway rag01100
Organism: Riemerella anatipestifer RA-CH-1 (Prokaryotes > Bacteria > Bacteroidota > Riemerella)
The steps and any description are KEGG's general ones. This genome's genes are matched to them by orthology.

Further reactions
* meso-2,6-Diaminoheptanedioate <=> UDP-N-acetylmuramoyl-L-alanyl-gamma-D-glutamyl-meso-2,6-diaminopimelate. ATP + UDP-N-acetylmuramoyl-L-alanyl-D-glutamate + meso-2,6-Diaminoheptanedioate <=> ADP + Orthophosphate + UDP-N-acetylmuramoyl-L-alanyl-gamma-D-glutamyl-meso-2,6-diaminopimelate (R02788, EC 6.3.2.13). Catalysed by UDP-N-acetylmuramoyl-L-alanyl-D-glutamate--2,6-diaminopimelate ligase: B739_0846.
* UDP-N-acetylmuramoyl-L-alanyl-gamma-D-glutamyl-meso-2,6-diaminopimelate <=> UDP-N-acetylmuramoyl-L-alanyl-D-glutamyl-6-carboxy-L-lysyl-D-alanyl-D-alanine. ATP + UDP-N-acetylmuramoyl-L-alanyl-gamma-D-glutamyl-meso-2,6-diaminopimelate + D-Alanyl-D-alanine <=> ADP + Orthophosphate + UDP-N-acetylmuramoyl-L-alanyl-D-glutamyl-6-carboxy-L-lysyl-D-alanyl-D-alanine (R04617, EC 6.3.2.10). Catalysed by Alr-MurF fusion protein: B739_0721; UDP-N-acetylmuramoyl-tripeptide--D-alanyl-D-alanine ligase: B739_2034.
* UDP-N-acetylmuramoyl-L-alanyl-D-glutamyl-6-carboxy-L-lysyl-D-alanyl-D-alanine <=> Undecaprenyl-diphospho-N-acetylmuramoyl-L-alanyl-D-glutamyl-meso-2,6-diaminopimeloyl-D-alanyl-D-alanine. UDP-N-acetylmuramoyl-L-alanyl-D-glutamyl-6-carboxy-L-lysyl-D-alanyl-D-alanine + di-trans,poly-cis-Undecaprenyl phosphate <=> UMP + Undecaprenyl-diphospho-N-acetylmuramoyl-L-alanyl-D-glutamyl-meso-2,6-diaminopimeloyl-D-alanyl-D-alanine (R05630, EC 2.7.8.13). Catalysed by phospho-N-acetylmuramoyl-pentapeptide-transferase: B739_0847.
* Undecaprenyl-diphospho-N-acetylmuramoyl-L-alanyl-D-glutamyl-meso-2,6-diaminopimeloyl-D-alanyl-D-alanine <=> Undecaprenyl-diphospho-N-acetylmuramoyl-(N-acetylglucosamine)-L-alanyl-D-glutamyl-meso-2,6-diaminopimeloyl-D-alanyl-D-alanine. Undecaprenyl-diphospho-N-acetylmuramoyl-L-alanyl-D-glutamyl-meso-2,6-diaminopimeloyl-D-alanyl-D-alanine + UDP-N-acetyl-alpha-D-glucosamine <=> Undecaprenyl-diphospho-N-acetylmuramoyl-(N-acetylglucosamine)-L-alanyl-D-glutamyl-meso-2,6-diaminopimeloyl-D-alanyl-D-alanine + UDP (R05032, EC 2.4.1.227). Catalysed by UDP-N-acetylglucosamine--N-acetylmuramyl-(pentapeptide) pyrophosphoryl-undecaprenol N-acetylglucosamine transferase: B739_0850.
* Cellulose <=> Cellodextrin. Cellulose + H2O <=> Cellulose + Cellodextrin (R11307, EC 3.2.1.4). Catalysed by endoglucanase: B739_0043.
* Cellodextrin <=> Cellobiose (R11308, EC 3.2.1.4). Catalysed by endoglucanase: B739_0043.
* 1,3-beta-D-Glucan <=> D-Glucose. 1,3-beta-D-Glucan + H2O <=> D-Glucose + 1,3-beta-D-Glucan (R00308, EC 3.2.1.58). Catalysed by glucan 1,3-beta-glucosidase: B739_0044.
* D-Glucuronolactone <=> D-Glucarate. D-Glucuronolactone + NAD+ + 2 H2O <=> D-Glucarate + NADH + H+ (R02957, EC 1.2.1.3). Catalysed by aldehyde dehydrogenase (NAD+): B739_0855.
* O-Succinyl-L-homoserine <=> L-Homocysteine. O-Succinyl-L-homoserine + Hydrogen sulfide <=> L-Homocysteine + Succinate (R01288, EC 2.5.1.-). Catalysed by O-succinylhomoserine sulfhydrylase: B739_0296.
* Indole-3-acetaldehyde <=> Indole-3-acetate. Indole-3-acetaldehyde + NAD+ + H2O <=> Indole-3-acetate + NADH + H+ (R02678, EC 1.2.1.3). Catalysed by aldehyde dehydrogenase (NAD+): B739_0855.
* 3-Hydroxyanthranilate <=> Cinnavalininate. 2 3-Hydroxyanthranilate + 4 Oxygen <=> Cinnavalininate + 2 Superoxide + 2 Hydrogen peroxide + 2 H+ (R02670, EC 1.11.1.21, 1.11.1.6). Catalysed by catalase: B739_0450; catalase-peroxidase: B739_0495.
* Nicotinate D-ribonucleotide <=> Nicotinate. Nicotinate D-ribonucleotide + Diphosphate + ADP + Orthophosphate <=> Nicotinate + 5-Phospho-alpha-D-ribose 1-diphosphate + ATP + H2O + H+ (R01724, EC 6.3.4.21). Catalysed by nicotinate phosphoribosyltransferase: B739_0491.
* Nicotinate <=> Nicotinamide. Nicotinamide + H2O <=> Nicotinate + Ammonia (R01268, EC 3.5.1.19). Catalysed by nicotinamidase/pyrazinamidase: B739_1729.
* Nicotinate D-ribonucleotide <=> Nicotinate D-ribonucleoside. Nicotinate D-ribonucleotide + H2O <=> Nicotinate D-ribonucleoside + Orthophosphate (R03346, EC 3.1.3.5). Catalysed by 5'-nucleotidase: B739_1595; 5'/3'-nucleotidase: B739_0702; 5'-nucleotidase / UDP-sugar diphosphatase: B739_1594.
* Nicotinate D-ribonucleoside <=> Nicotinate. Nicotinate D-ribonucleoside + Orthophosphate <=> Nicotinate + alpha-D-Ribose 1-phosphate + H+ (R02295, EC 2.4.2.1). Catalysed by purine-nucleoside phosphorylase: B739_1220.
* NAD+ <=> NADP+. ATP + NAD+ <=> ADP + NADP+ (R00104, EC 2.7.1.23). Catalysed by NAD+ kinase: B739_0955.
* NAD+ <=> Nicotinamide. NAD+ + Histone N6-acetyl-L-lysine + H2O <=> Nicotinamide + Histone-L-lysine + O-Acetyl-ADP-ribose + H+ (R10633, EC 2.3.1.286). Catalysed by NAD-dependent protein deacetylase/lipoamidase: B739_2097.
* NAD+ <=> Nicotinamide. NAD+ + Protein N6-acetyl-L-lysine + H2O <=> Nicotinamide + Protein lysine + O-Acetyl-ADP-ribose + H+ (R10634, EC 2.3.1.286). Catalysed by NAD-dependent protein deacetylase/lipoamidase: B739_2097.
* dGDP <=> dGTP. dGTP + Pyruvate <=> dGDP + Phosphoenolpyruvate (R01858, EC 2.7.1.40). Catalysed by pyruvate kinase: B739_0914.
* dGDP <=> dGMP. ATP + dGMP <=> ADP + dGDP (R02090, EC 2.7.4.8). Catalysed by guanylate kinase: B739_0343.
* dCDP <=> dCMP. ATP + dCMP <=> ADP + dCDP (R01665, EC 2.7.4.25). Catalysed by CMP/dCMP kinase: B739_1487.
* Links Enzyme N6-(lipoyl)lysine + 4-Methyl-2-oxopentanoate and [Dihydrolipoyllysine-residue (2-methylpropanoyl)transferase] S-(3-methylbutanoyl)dihydrolipoyllysine. 4-Methyl-2-oxopentanoate + Enzyme N6-(lipoyl)lysine <=> [Dihydrolipoyllysine-residue (2-methylpropanoyl)transferase] S-(3-methylbutanoyl)dihydrolipoyllysine + CO2 (R01702, EC 1.2.4.4). Catalysed by 2-oxoisovalerate dehydrogenase E1 component: B739_1688.
* L-Alanine <=> Pyruvate. L-Alanine + NAD+ + H2O <=> Pyruvate + Ammonia + NADH + H+ (R00396, EC 1.4.1.1). Catalysed by alanine dehydrogenase: B739_2174.
* L-Alanine <=> D-Alanine (R00401, EC 5.1.1.1). Catalysed by Alr-MurF fusion protein: B739_0721.
* Indole <=> L-Tryptophan. L-Serine + Indole <=> L-Tryptophan + H2O (R00674, EC 4.2.1.20). Catalysed by tryptophan synthase alpha chain: B739_1857; tryptophan synthase beta chain: B739_1854.
* Pyridoxal phosphate <=> Pyridoxamine phosphate. Pyridoxamine phosphate + H2O + Oxygen <=> Pyridoxal phosphate + Ammonia + Hydrogen peroxide (R00277, EC 1.4.3.5). Catalysed by pyridoxamine 5'-phosphate oxidase: B739_1480.
* O-Phospho-L-serine <=> L-Cysteine. O-Phospho-L-serine + Hydrogen sulfide <=> L-Cysteine + Orthophosphate (R07274, EC 2.5.1.47). Catalysed by cysteine synthase: B739_0237.
* Thymidine <=> dTMP. ATP + Thymidine <=> ADP + dTMP (R01567, EC 2.7.1.21). Catalysed by thymidine kinase: B739_0720.
* dTTP <=> dTMP. dTTP + H2O <=> dTMP + Diphosphate (R11323, EC 3.6.1.-). Catalysed by nucleoside triphosphate pyrophosphatase: B739_0963.
* Thymidine <=> dTMP. dTMP + H2O <=> Thymidine + Orthophosphate (R01569, EC 3.1.3.5). Catalysed by 5'-nucleotidase: B739_1595; 5'/3'-nucleotidase: B739_0702; 5'-nucleotidase / UDP-sugar diphosphatase: B739_1594.
* 7,8-Diaminononanoate <=> 8-Amino-7-(carboxyamino)nonanoate. 7,8-Diaminononanoate + CO2 <=> 8-Amino-7-(carboxyamino)nonanoate (R12933, EC 6.3.3.3). Catalysed by dethiobiotin synthetase: B739_0057.
* 3-Hydroxypimeloyl-CoA <=> 3-Oxopimeloyl-CoA. 3-Hydroxypimeloyl-CoA + NAD+ <=> 3-Oxopimeloyl-CoA + NADH + H+ (R05305, EC 1.1.1.35). Catalysed by 3-hydroxyacyl-CoA dehydrogenase: B739_2064.
* 3-Oxopimeloyl-CoA <=> Glutaryl-CoA. 3-Oxopimeloyl-CoA + CoA <=> Glutaryl-CoA + Acetyl-CoA (R05586, EC 2.3.1.16). Catalysed by acetyl-CoA acyltransferase: B739_2062.
* Biotin <=> Biotinyl-5'-AMP. ATP + Biotin <=> Diphosphate + Biotinyl-5'-AMP (R01074, EC 6.3.4.15). Catalysed by BirA family transcriptional regulator, biotin operon repressor / biotin---[acetyl-CoA-carboxylase] ligase: B739_0645.
* Biotinyl-5'-AMP <=> Holo-[carboxylase]. Biotinyl-5'-AMP + Apo-[carboxylase] <=> AMP + Holo-[carboxylase] (R05145, EC 6.3.4.15). Catalysed by BirA family transcriptional regulator, biotin operon repressor / biotin---[acetyl-CoA-carboxylase] ligase: B739_0645.
* HCO3- <=> CO2. HCO3- + H+ <=> CO2 + H2O (R10092, EC 4.2.1.1). Catalysed by carbonic anhydrase: B739_1019.
* Starch <=> alpha-D-Glucose. Starch + H2O <=> D-Glucose + Starch (R01790, EC 3.2.1.3). Catalysed by glucan 1,4-alpha-glucosidase: B739_2091.
* Tetrahydrobiopterin <=> 7,8-Dihydrobiopterin. Tetrahydrobiopterin + NADP+ <=> 7,8-Dihydrobiopterin + NADPH + H+ (R11765, EC 1.5.1.3). Catalysed by dihydrofolate reductase: B739_1142.
* 3-Dehydrosphinganine <=> Oxidized ceramide. 3-Dehydrosphinganine + Acyl-CoA <=> Oxidized ceramide + CoA (R13552, EC 2.3.1.-). Catalysed by bacterial ceramide synthase: B739_1023.
* N-Acylsphingosine <=> Glucosylceramide. Glucosylceramide + H2O <=> D-Glucose + N-Acylsphingosine (R01498, EC 3.2.1.45). Catalysed by glucosylceramidase: B739_0046.
* Propanoate <=> Propanoyl-CoA. ATP + Propanoate + CoA <=> AMP + Diphosphate + Propanoyl-CoA (R00925, EC 6.2.1.1). Catalysed by acetyl-CoA synthetase: B739_1769.
* D-Tagatose 6-phosphate <=> D-Tagatose 1,6-bisphosphate. D-Tagatose 6-phosphate + ATP <=> D-Tagatose 1,6-bisphosphate + ADP (R03236, EC 2.7.1.11). Catalysed by 6-phosphofructokinase 1: B739_1344.
* D-Tagatose 6-phosphate <=> D-Tagatose 1,6-bisphosphate. CTP + D-Tagatose 6-phosphate <=> CDP + D-Tagatose 1,6-bisphosphate (R03237, EC 2.7.1.11). Catalysed by 6-phosphofructokinase 1: B739_1344.
* D-Tagatose 6-phosphate <=> D-Tagatose 1,6-bisphosphate. UTP + D-Tagatose 6-phosphate <=> UDP + D-Tagatose 1,6-bisphosphate (R03238, EC 2.7.1.11). Catalysed by 6-phosphofructokinase 1: B739_1344.
* D-Tagatose 6-phosphate <=> D-Tagatose 1,6-bisphosphate. ITP + D-Tagatose 6-phosphate <=> IDP + D-Tagatose 1,6-bisphosphate (R03239, EC 2.7.1.11). Catalysed by 6-phosphofructokinase 1: B739_1344.
* 4-Aminobutyraldehyde <=> 4-Aminobutanoate. 4-Aminobutyraldehyde + NADP+ + H2O <=> 4-Aminobutanoate + NADPH + H+ (R01986, EC 1.2.1.3). Catalysed by aldehyde dehydrogenase (NAD+): B739_0855.
* 4-Aminobutyraldehyde <=> 4-Aminobutanoate. 4-Aminobutyraldehyde + NAD+ + H2O <=> 4-Aminobutanoate + NADH + H+ (R02549, EC 1.2.1.3). Catalysed by aldehyde dehydrogenase (NAD+): B739_0855.
* L-Glutamate 5-semialdehyde <=> L-Glutamate. L-Glutamate 5-semialdehyde + NAD+ + H2O <=> L-Glutamate + NADH + H+ (R00245, EC 1.2.1.88). Catalysed by 1-pyrroline-5-carboxylate dehydrogenase: B739_1179.
* 3'-Phosphoadenylyl sulfate <=> Adenylyl sulfate. 3'-Phosphoadenylyl sulfate + H2O <=> Adenylyl sulfate + Orthophosphate (R00508, EC 3.1.3.7). Catalysed by bifunctional oligoribonuclease and PAP phosphatase NrnA: B739_0879.
* Lactose <=> alpha-D-Glucose + D-Galactose. Lactose + H2O <=> alpha-D-Glucose + D-Galactose (R01678, EC 3.2.1.23). Catalysed by beta-galactosidase: B739_0052.
* sn-Glycerol 3-phosphate <=> Glycerone phosphate. sn-Glycerol 3-phosphate + NAD+ <=> Glycerone phosphate + NADH + H+ (R00842, EC 1.1.1.94). Catalysed by glycerol-3-phosphate dehydrogenase (NAD(P)+): B739_0286.
* sn-Glycerol 3-phosphate <=> Glycerone phosphate. sn-Glycerol 3-phosphate + NADP+ <=> Glycerone phosphate + NADPH + H+ (R00844, EC 1.1.1.94). Catalysed by glycerol-3-phosphate dehydrogenase (NAD(P)+): B739_0286.
* 1-Aminocyclopropane-1-carboxylate <=> 2-Oxobutanoate. 1-Aminocyclopropane-1-carboxylate + H2O <=> 2-Oxobutanoate + Ammonia (R00997, EC 3.5.99.7). Catalysed by 1-aminocyclopropane-1-carboxylate deaminase: B739_0146.
* Phytic acid <=> D-myo-Inositol 1,2,4,5,6-pentakisphosphate. Phytic acid + H2O <=> D-myo-Inositol 1,2,4,5,6-pentakisphosphate + Orthophosphate (R03371, EC 3.1.3.8). Catalysed by 3-phytase: B739_0390.
* D-Glucose 6-phosphate <=> D-Glucose. ATP + D-Glucose <=> ADP + D-Glucose 6-phosphate (R00299, EC 2.7.1.2). Catalysed by glucokinase: B739_0320; glucokinase: B739_0535.
* D-Glucose 6-phosphate <=> D-Fructose 6-phosphate (R00771, EC 5.3.1.9). Catalysed by glucose-6-phosphate isomerase: B739_1120.
* Lactosylceramide <=> Glucosylceramide. Lactosylceramide + H2O <=> Glucosylceramide + D-Galactose (R03355, EC 3.2.1.23). Catalysed by beta-galactosidase: B739_0052.
* Glutathione <=> Cys-Gly. Glutathione + H2O <=> Cys-Gly + L-Glutamate (R00494, EC 3.4.19.13). Catalysed by gamma-glutamyltranspeptidase / glutathione hydrolase: B739_1860.
* Cys-Gly <=> Glycine + L-Cysteine. Cys-Gly + H2O <=> L-Cysteine + Glycine (R00899, EC 3.4.11.2, 3.4.13.-). Catalysed by aminopeptidase N: B739_1328; dipeptidase D: B739_1478.
* Glutathione <=> (5-L-Glutamyl)-L-amino acid. Glutathione + L-Amino acid <=> Cys-Gly + (5-L-Glutamyl)-L-amino acid (R01262, EC 2.3.2.2). Catalysed by gamma-glutamyltranspeptidase / glutathione hydrolase: B739_1860.
* R-S-Glutathione <=> R-S-Cysteinylglycine. R-S-Glutathione + H2O <=> R-S-Cysteinylglycine + L-Glutamate (R03916, EC 2.3.2.2). Catalysed by gamma-glutamyltranspeptidase / glutathione hydrolase: B739_1860.
* R-S-Cysteinylglycine <=> S-Substituted L-cysteine. R-S-Cysteinylglycine + H2O <=> S-Substituted L-cysteine + Glycine (R04951, EC 3.4.11.2, 3.4.13.-). Catalysed by aminopeptidase N: B739_1328; dipeptidase D: B739_1478.
* Glutathione disulfide <=> Glutathione. Hydrogen peroxide + 2 Glutathione <=> Glutathione disulfide + 2 H2O (R00274, EC 1.11.1.9). Catalysed by glutathione peroxidase: B739_1201.
* L-Fucose <=> L-Fucono-1,5-lactone. L-Fucose + NAD+ <=> L-Fucono-1,5-lactone + NADH + H+ (R08926, EC 1.1.1.122). Catalysed by D-threo-aldose 1-dehydrogenase: B739_0451.
* Peptide <=> L-Proline. Peptide + H2O <=> L-Proline + Peptide (R00135, EC 3.4.11.5). Catalysed by proline iminopeptidase: B739_1742.
* L-Asparagine <=> L-Aspartate. L-Asparagine + H2O <=> L-Aspartate + Ammonia (R00485, EC 3.5.1.1). Catalysed by L-asparaginase: B739_1567.
* L-Asparagine <=> L-Aspartate. ATP + L-Aspartate + L-Glutamine + H2O <=> AMP + Diphosphate + L-Asparagine + L-Glutamate (R00578, EC 6.3.5.4). Catalysed by asparagine synthase (glutamine-hydrolysing): B739_1894.
* ITP <=> IMP. ITP + H2O <=> IMP + Diphosphate (R00720, EC 3.6.1.66). Catalysed by XTP/dITP diphosphohydrolase: B739_2053.
* ITP <=> IDP. ATP + IDP <=> ADP + ITP (R00722, EC 2.7.4.6). Catalysed by nucleoside-diphosphate kinase: B739_0154.
* Dolichyl phosphate D-mannose <=> GDP-mannose + Dolichyl phosphate. GDP-mannose + Dolichyl phosphate <=> GDP + Dolichyl phosphate D-mannose (R01009, EC 2.4.1.83). Catalysed by dolichol-phosphate mannosyltransferase: B739_0649.
* D-Ribose <=> D-Ribose 5-phosphate. ATP + D-Ribose <=> ADP + D-Ribose 5-phosphate (R01051, EC 2.7.1.15). Catalysed by ribokinase: B739_1188.
* 2-Oxosuccinamate <=> Oxaloacetate. 2-Oxosuccinamate + H2O <=> Oxaloacetate + Ammonia (R00348, EC 3.5.1.3). Catalysed by omega-amidase: B739_0637.
* Acyl-[acyl-carrier protein] <=> trans-2,3-Dehydroacyl-[acyl-carrier protein]. Acyl-[acyl-carrier protein] + NADP+ <=> trans-2,3-Dehydroacyl-[acyl-carrier protein] + NADPH + H+ (R01404, EC 1.3.1.10). Catalysed by enoyl-[acyl-carrier protein] reductase I: B739_2067.
* Cob(I)alamin <=> Cobamide coenzyme. ATP + Cob(I)alamin <=> Triphosphate + Cobamide coenzyme (R01492, EC 2.5.1.17). Catalysed by cob(I)alamin adenosyltransferase: B739_0163.
* Deoxycytidine <=> dCMP. dCMP + H2O <=> Deoxycytidine + Orthophosphate (R01664, EC 3.1.3.5). Catalysed by 5'-nucleotidase: B739_1595; 5'/3'-nucleotidase: B739_0702; 5'-nucleotidase / UDP-sugar diphosphatase: B739_1594.
* Deoxycytidine <=> dCMP. ATP + Deoxycytidine <=> ADP + dCMP (R01666, EC 2.7.1.74). Catalysed by deoxyadenosine/deoxycytidine kinase: B739_1939.
* Pyridoxal <=> Pyridoxamine. Pyridoxamine + H2O + Oxygen <=> Pyridoxal + Ammonia + Hydrogen peroxide (R01710, EC 1.4.3.5). Catalysed by pyridoxamine 5'-phosphate oxidase: B739_1480.
* Pyridoxal <=> Pyridoxine. Pyridoxine + Oxygen <=> Pyridoxal + Hydrogen peroxide (R01711, EC 1.4.3.5). Catalysed by pyridoxamine 5'-phosphate oxidase: B739_1480.
* (R)-S-Lactoylglutathione <=> (R)-Lactate. (R)-S-Lactoylglutathione + H2O <=> Glutathione + (R)-Lactate (R01736, EC 3.1.2.6). Catalysed by hydroxyacylglutathione hydrolase: B739_0574, B739_0727, B739_1463.
* O-Acetyl-L-homoserine <=> L-Homoserine. Acetyl-CoA + L-Homoserine <=> CoA + O-Acetyl-L-homoserine (R01776, EC 2.3.1.31). Catalysed by homoserine O-acetyltransferase/O-succinyltransferase: B739_0294.
* Imidazole-4-acetaldehyde <=> Imidazole-4-acetate. Imidazole-4-acetaldehyde + NAD+ + H2O <=> Imidazole-4-acetate + NADH + H+ (R04065, EC 1.2.1.3). Catalysed by aldehyde dehydrogenase (NAD+): B739_0855.
* Nicotinamide-beta-riboside <=> Nicotinamide. Nicotinamide-beta-riboside + Orthophosphate <=> Nicotinamide + alpha-D-Ribose 1-phosphate (R02294, EC 2.4.2.1). Catalysed by purine-nucleoside phosphorylase: B739_1220.
* Nicotinamide-beta-riboside <=> Nicotinamide D-ribonucleotide. Nicotinamide D-ribonucleotide + H2O <=> Nicotinamide-beta-riboside + Orthophosphate (R02323, EC 3.1.3.5). Catalysed by 5'-nucleotidase: B739_1595; 5'/3'-nucleotidase: B739_0702; 5'-nucleotidase / UDP-sugar diphosphatase: B739_1594.
* Nicotinamide D-ribonucleotide <=> NAD+. ATP + Nicotinamide D-ribonucleotide <=> Diphosphate + NAD+ (R00137, EC 2.7.7.18). Catalysed by nicotinate-nucleotide adenylyltransferase: B739_1003.
* Deoxycytidine <=> Deoxyuridine. Deoxycytidine + H2O <=> Deoxyuridine + Ammonia (R02485, EC 3.5.4.5). Catalysed by cytidine deaminase: B739_1738.
* Deoxyuridine <=> dUMP. ATP + Deoxyuridine <=> ADP + dUMP (R02099, EC 2.7.1.21). Catalysed by thymidine kinase: B739_0720.
* Deoxyuridine <=> dUMP. dUMP + H2O <=> Deoxyuridine + Orthophosphate (R02102, EC 3.1.3.5). Catalysed by 5'-nucleotidase: B739_1595; 5'/3'-nucleotidase: B739_0702; 5'-nucleotidase / UDP-sugar diphosphatase: B739_1594.
* Deoxyuridine <=> Uracil. Deoxyuridine + Orthophosphate <=> Uracil + 2-Deoxy-D-ribose 1-phosphate (R02484, EC 2.4.2.3, 2.4.2.1). Catalysed by uridine phosphorylase: B739_1870; purine-nucleoside phosphorylase: B739_1220.
* beta-D-Fructose 6-phosphate <=> alpha-D-Glucose 6-phosphate. alpha-D-Glucose 6-phosphate <=> beta-D-Fructose 6-phosphate (R02740, EC 5.3.1.9). Catalysed by glucose-6-phosphate isomerase: B739_1120.
* 2-Deoxy-D-ribose 5-phosphate <=> D-Glyceraldehyde 3-phosphate. 2-Deoxy-D-ribose 5-phosphate <=> D-Glyceraldehyde 3-phosphate + Acetaldehyde (R01066, EC 4.1.2.4). Catalysed by deoxyribose-phosphate aldolase: B739_0111.
* 2-Deoxy-D-ribose 5-phosphate <=> Deoxyribose. 2-Deoxy-D-ribose 5-phosphate + ADP <=> Deoxyribose + ATP (R02750, EC 2.7.1.15). Catalysed by ribokinase: B739_1188.
* 3-Oxoacyl-[acyl-carrier protein] <=> (3R)-3-Hydroxyacyl-[acyl-carrier protein]. (3R)-3-Hydroxyacyl-[acyl-carrier protein] + NADP+ <=> 3-Oxoacyl-[acyl-carrier protein] + NADPH + H+ (R02767, EC 1.1.1.100). Catalysed by 3-oxoacyl-[acyl-carrier protein] reductase: B739_0717, B739_2157.
* (3R)-3-Hydroxyacyl-[acyl-carrier protein] <=> trans-2,3-Dehydroacyl-[acyl-carrier protein]. (3R)-3-Hydroxyacyl-[acyl-carrier protein] <=> trans-2,3-Dehydroacyl-[acyl-carrier protein] + H2O (R10208, EC 4.2.1.59). Catalysed by UDP-3-O-[3-hydroxymyristoyl] N-acetylglucosamine deacetylase / 3-hydroxyacyl-[acyl-carrier-protein] dehydratase: B739_1322.
* UDP-N-acetylmuramoyl-L-alanine <=> UDP-N-acetylmuramoyl-L-alanyl-D-glutamate. ATP + UDP-N-acetylmuramoyl-L-alanine + D-Glutamate <=> ADP + Orthophosphate + UDP-N-acetylmuramoyl-L-alanyl-D-glutamate (R02783, EC 6.3.2.9). Catalysed by UDP-N-acetylmuramoylalanine--D-glutamate ligase: B739_0848.
* UDP-N-acetylmuramoyl-L-alanyl-gamma-D-glutamyl-L-lysine <=> UDPMurNAc(oyl-L-Ala-D-gamma-Glu-L-Lys-D-Ala-D-Ala). ATP + UDP-N-acetylmuramoyl-L-alanyl-gamma-D-glutamyl-L-lysine + D-Alanyl-D-alanine <=> ADP + Orthophosphate + UDPMurNAc(oyl-L-Ala-D-gamma-Glu-L-Lys-D-Ala-D-Ala) (R04573, EC 6.3.2.10). Catalysed by Alr-MurF fusion protein: B739_0721; UDP-N-acetylmuramoyl-tripeptide--D-alanyl-D-alanine ligase: B739_2034.
* UDPMurNAc(oyl-L-Ala-D-gamma-Glu-L-Lys-D-Ala-D-Ala) <=> MurAc(oyl-L-Ala-D-gamma-Glu-L-Lys-D-Ala-D-Ala)-diphospho-undecaprenol. UDPMurNAc(oyl-L-Ala-D-gamma-Glu-L-Lys-D-Ala-D-Ala) + di-trans,poly-cis-Undecaprenyl phosphate <=> UMP + MurAc(oyl-L-Ala-D-gamma-Glu-L-Lys-D-Ala-D-Ala)-diphospho-undecaprenol (R05629, EC 2.7.8.13). Catalysed by phospho-N-acetylmuramoyl-pentapeptide-transferase: B739_0847.
* MurAc(oyl-L-Ala-D-gamma-Glu-L-Lys-D-Ala-D-Ala)-diphospho-undecaprenol <=> Undecaprenyl-diphospho-N-acetylmuramoyl-(N-acetylglucosamine)-L-alanyl-gamma-D-glutamyl-L-lysyl-D-alanyl-D-alanine. MurAc(oyl-L-Ala-D-gamma-Glu-L-Lys-D-Ala-D-Ala)-diphospho-undecaprenol + UDP-N-acetyl-alpha-D-glucosamine <=> Undecaprenyl-diphospho-N-acetylmuramoyl-(N-acetylglucosamine)-L-alanyl-gamma-D-glutamyl-L-lysyl-D-alanyl-D-alanine + UDP (R05662, EC 2.4.1.227). Catalysed by UDP-N-acetylglucosamine--N-acetylmuramyl-(pentapeptide) pyrophosphoryl-undecaprenol N-acetylglucosamine transferase: B739_0850.
* XTP <=> Xanthosine 5'-phosphate. XTP + H2O <=> Xanthosine 5'-phosphate + Diphosphate (R02720, EC 3.6.1.66). Catalysed by XTP/dITP diphosphohydrolase: B739_2053.
* Pantetheine <=> Pantetheine 4'-phosphate. ATP + Pantetheine <=> ADP + Pantetheine 4'-phosphate (R02971, EC 2.7.1.33). Catalysed by type III pantothenate kinase: B739_0748.
* UDP-N-acetylmuramoyl-L-alanine <=> UDP-N-acetylmuramate. ATP + UDP-N-acetylmuramate + L-Alanine <=> ADP + Orthophosphate + UDP-N-acetylmuramoyl-L-alanine (R03193, EC 6.3.2.8). Catalysed by UDP-N-acetylmuramate--alanine ligase: B739_0851.
* 4-Trimethylammoniobutanal <=> 4-Trimethylammoniobutanoate. 4-Trimethylammoniobutanal + NAD+ + H2O <=> 4-Trimethylammoniobutanoate + NADH + H+ (R03283, EC 1.2.1.3). Catalysed by aldehyde dehydrogenase (NAD+): B739_0855.
* 3-Carboxy-cis,cis-muconate <=> 3,4-Dihydroxybenzoate. 3,4-Dihydroxybenzoate + Oxygen <=> 3-Carboxy-cis,cis-muconate (R01631, EC 1.13.11.3). Catalysed by protocatechuate 3,4-dioxygenase, beta subunit: B739_1836.
* 3'-AMP <=> Adenosine. 3'-AMP + H2O <=> Adenosine + Orthophosphate (R01562, EC 3.1.3.6). Catalysed by 5'/3'-nucleotidase: B739_0702.
* 3'-UMP <=> Uridine. 3'-UMP + H2O <=> Uridine + Orthophosphate (R01877, EC 3.1.3.6). Catalysed by 5'/3'-nucleotidase: B739_0702.
* Carbamate <=> Carbamoyl phosphate. ATP + Carbamate <=> ADP + Carbamoyl phosphate (R01395, EC 6.3.5.5). Catalysed by carbamoyl-phosphate synthase large subunit: B739_1571; carbamoyl-phosphate synthase small subunit: B739_1569.
* D-Allose 6-phosphate <=> D-Allulose 6-phosphate (R09030, EC 5.3.1.6). Catalysed by ribose 5-phosphate isomerase B: B739_0711.
* L-Selenocysteine <=> L-Alanine + Hydrogen selenide. L-Selenocysteine + Reduced acceptor <=> Hydrogen selenide + L-Alanine + Acceptor (R03599, EC 4.4.1.16). Catalysed by cysteine desulfurase / selenocysteine lyase: B739_0498.
* Glutaminyl-tRNA <=> L-Glutamine. ATP + L-Glutamine + tRNA(Gln) <=> AMP + Diphosphate + Glutaminyl-tRNA (R03652, EC 6.1.1.18). Catalysed by glutaminyl-tRNA synthetase: B739_1580.
* L-Glutamyl-tRNA(Gln) <=> L-Glutamate. ATP + L-Glutamate + tRNA(Gln) <=> AMP + Diphosphate + L-Glutamyl-tRNA(Gln) (R03651, EC 6.1.1.24). Catalysed by nondiscriminating glutamyl-tRNA synthetase: B739_1030.
* 3'-CMP <=> Cytidine. 3'-CMP + H2O <=> Cytidine + Orthophosphate (R02370, EC 3.1.3.6). Catalysed by 5'/3'-nucleotidase: B739_0702.
* 5-Hydroxyindoleacetaldehyde <=> 5-Hydroxyindoleacetate. 5-Hydroxyindoleacetaldehyde + NAD+ + H2O <=> 5-Hydroxyindoleacetate + H+ + NADH (R04903, EC 1.2.1.3). Catalysed by aldehyde dehydrogenase (NAD+): B739_0855.
* Selenohomocysteine <=> L-Selenomethionine. Selenohomocysteine + 5-Methyltetrahydropteroyltri-L-glutamate <=> L-Selenomethionine + Tetrahydropteroyltri-L-glutamate (R09365, EC 2.1.1.13, 2.1.1.14). Catalysed by 5-methyltetrahydrofolate--homocysteine methyltransferase: B739_0061, B739_0063; 5-methyltetrahydropteroyltriglutamate--homocysteine methyltransferase: B739_1504.
* L-Selenomethionine <=> Selenomethionyl-tRNA(Met). ATP + L-Selenomethionine + tRNA(Met) <=> AMP + Diphosphate + Selenomethionyl-tRNA(Met) (R04773, EC 6.1.1.10). Catalysed by methionyl-tRNA synthetase: B739_1631.
* Guanosine 3'-phosphate <=> Guanosine. Guanosine 3'-phosphate + H2O <=> Guanosine + Orthophosphate (R02148, EC 3.1.3.6). Catalysed by 5'/3'-nucleotidase: B739_0702.
* trans-3-Chloroacrylic acid <=> trans-3-Chloroallyl aldehyde. trans-3-Chloroallyl aldehyde + H2O <=> trans-3-Chloroacrylic acid + 2 H+ (R05237, EC 1.2.1.3). Catalysed by aldehyde dehydrogenase (NAD+): B739_0855.
* cis-3-Chloroacrylic acid <=> cis-3-Chloroallyl aldehyde. cis-3-Chloroallyl aldehyde + H2O <=> cis-3-Chloroacrylic acid + 2 H+ (R05238, EC 1.2.1.3). Catalysed by aldehyde dehydrogenase (NAD+): B739_0855.
* Chloroacetic acid <=> Chloroacetaldehyde. Chloroacetaldehyde + NAD+ + H2O <=> Chloroacetic acid + NADH + H+ (R05286, EC 1.2.1.3). Catalysed by aldehyde dehydrogenase (NAD+): B739_0855.
* (S)-2-Aminobutanoate <=> 2-Oxobutanoate. (S)-2-Aminobutanoate + 2-Oxoglutarate <=> 2-Oxobutanoate + L-Glutamate (R10991, EC 2.6.1.42). Catalysed by branched-chain amino acid aminotransferase: B739_0153.
* H. pylori KDO2-lipid IVA <=> Stearoyl-KDO2-lipid IVA. Octadecanoyl-[acyl-carrier protein] + H. pylori KDO2-lipid IVA <=> Stearoyl-KDO2-lipid IVA + Acyl-carrier protein (R12193, EC 2.3.1.-). Catalysed by Kdo2-lipid IVA lauroyltransferase/acyltransferase: B739_1733.
* Acyl-[acyl-carrier protein] + Malonyl-[acyl-carrier protein] <=> 3-Oxoacyl-[acyl-carrier protein] + CO2 + Acyl-carrier protein (R02768, EC 2.3.1.179). Catalysed by 3-oxoacyl-[acyl-carrier-protein] synthase II: B739_0059, B739_0911.

Other genes on the map
* B739_0378: hypothetical protein [K00406]
* B739_0377: cytochrome c oxidase cbb3-type subunit IV [K00407]
* B739_1602: hypothetical protein [K02108]
* B739_1604: hypothetical protein [K02109]
* B739_1603: F0F1-type ATP synthase, subunit c/Archaeal/vacuolar-type H+-ATPase, subunit K [K02110]
* B739_1606: F0F1-type ATP synthase, alpha subunit [K02111; EC 7.1.2.2, 7.2.2.1]
* B739_0156: F0F1-type ATP synthase, beta subunit [K02112; EC 7.1.2.2, 7.2.2.1]
* B739_1605: hypothetical protein [K02113]
* B739_0155: F0F1-type ATP synthase, epsilon subunit [K02114]
* B739_1607: F0F1-type ATP synthase, gamma subunit [K02115]
* B739_0845: hypothetical protein [K03587; EC 3.4.16.4]
* B739_2078: Membrane carboxypeptidase (penicillin-binding protein) [K03814; EC 2.4.99.28]
* B739_1613: hypothetical protein [K03885; EC 1.6.5.9]
* B739_0692: Membrane carboxypeptidase (penicillin-binding protein) [K05366; EC 2.4.99.28, 3.4.16.4]
* B739_0530: hypothetical protein [K05515; EC 3.4.16.4]
* B739_1547: hypothetical protein [K07259; EC 3.4.16.4, 3.4.21.-]
* B739_2041: hypothetical protein [K07259; EC 3.4.16.4, 3.4.21.-]
* B739_0185: Cytochrome c551/c552 [K08738]
* B739_1788: hypothetical protein [K08738]
* B739_0376: Cbb3-type cytochrome oxidase, subunit 1 [K15862; EC 7.1.1.9]

Modules complete in this genome
* Cysteine biosynthesis, serine => cysteine (M00021)
* Tryptophan biosynthesis, chorismate => tryptophan (M00023)
* Tetrahydrofolate biosynthesis, GTP => THF (M00126)
* C10-C20 isoprenoid biosynthesis, bacteria (M00364)
* De novo purine biosynthesis, PRPP + glutamine => IMP (M00048)
* Adenine ribonucleotide biosynthesis, IMP => ADP,ATP (M00049)
* Guanine ribonucleotide biosynthesis, IMP => GDP,GTP (M00050)
* Pyrimidine ribonucleotide biosynthesis, UMP => UDP/UTP,CDP/CTP (M00052)
* Cytochrome c oxidase, cbb3-type (M00156)
* Deoxyribonucleotide biosynthesis, ADP/GDP/CDP/UDP => dATP/dGTP/dCTP/dUTP (M00053)
* beta-Oxidation, acyl-CoA synthesis (M00086)
* CMP-KDO biosynthesis, ribulose-5P => CMP-KDO (M00063)
* C1-unit interconversion, prokaryotes (M00140)
* Citrate cycle, first carbon oxidation, oxaloacetate => 2-oxoglutarate (M00010)
* Citrate cycle, second carbon oxidation, 2-oxoglutarate => oxaloacetate (M00011)
* Glycolysis, core module involving three-carbon compounds (M00002)
* Gluconeogenesis, oxaloacetate => fructose-6P (M00003)
* PRPP biosynthesis, ribose-5P => PRPP (M00005)
* Glycolysis (Embden-Meyerhof pathway), glucose => pyruvate (M00001)
* Pentose phosphate pathway, non-oxidative phase, fructose-6P => ribose-5P (M00007)
* Citrate cycle (TCA cycle, Krebs cycle) (M00009)
* Coenzyme A biosynthesis, pantothenate => CoA (M00120)
* Heme biosynthesis, plants and bacteria, glutamate => heme (M00121)
* Biotin biosynthesis, pimeloyl-ACP/CoA => biotin (M00123)
* Glycine cleavage system (M00621)
* F-type ATPase, prokaryotes and chloroplasts (M00157)
* Fatty acid biosynthesis, initiation (M00082)
* Fatty acid biosynthesis, elongation (M00083)
* Pyruvate oxidation, pyruvate => acetyl-CoA (M00307)
* Phosphatidylethanolamine (PE) biosynthesis, PA => PS => PE (M00093)
* dTDP-L-Rha biosynthesis, Glc-1P => dTDP-L-Rha (M00793)
* Lipoic acid biosynthesis, plants and bacteria, octanoyl-ACP => dihydrolipoyl-E2/H (M00881)
* Proline degradation, proline => glutamate (M00970)
* UDP-GalNAcA biosynthesis, UDP-GlcNAc => UDP-GalNAcA (M01036)
* UDP-GlcA/GalA biosynthesis, UDP-Glc => UDP-GlcA => UDP-GalA (M00999)
* GDP-Man biosynthesis, Fru-6P => GDP-Man (M01000)

Related pathways
* Glycolysis / Gluconeogenesis; Citrate cycle (TCA cycle); Pentose phosphate pathway; Pentose and glucuronate interconversions; Fructose and mannose metabolism; Galactose metabolism; Ascorbate and aldarate metabolism; Fatty acid biosynthesis; Fatty acid degradation; Ubiquinone and other terpenoid-quinone biosynthesis; Oxidative phosphorylation; Arginine biosynthesis; Purine metabolism; Pyrimidine metabolism; Alanine, aspartate and glutamate metabolism; Tetracycline biosynthesis; Glycine, serine and threonine metabolism; Monobactam biosynthesis; Cysteine and methionine metabolism; Valine, leucine and isoleucine degradation; Valine, leucine and isoleucine biosynthesis; Lysine biosynthesis; Lysine degradation; Arginine and proline metabolism; Tyrosine metabolism; Phenylalanine metabolism; Benzoate degradation; Tryptophan metabolism; Phenylalanine, tyrosine and tryptophan biosynthesis; Novobiocin biosynthesis; beta-Alanine metabolism; Taurine and hypotaurine metabolism; Selenocompound metabolism; Cyanoamino acid metabolism; D-Amino acid metabolism; Glutathione metabolism; Starch and sucrose metabolism; Other glycan degradation; Amino sugar and nucleotide sugar metabolism; Streptomycin biosynthesis; Polyketide sugar unit biosynthesis; Acarbose and validamycin biosynthesis; Lipopolysaccharide biosynthesis; O-Antigen nucleotide sugar biosynthesis; O-Antigen repeat unit biosynthesis; Exopolysaccharide biosynthesis; Peptidoglycan biosynthesis; Teichoic acid biosynthesis; Glycerolipid metabolism; Inositol phosphate metabolism; Glycerophospholipid metabolism; alpha-Linolenic acid metabolism; Sphingolipid metabolism; Pyruvate metabolism; Chloroalkane and chloroalkene degradation; Glyoxylate and dicarboxylate metabolism; Propanoate metabolism; Styrene degradation; Butanoate metabolism; One carbon pool by folate; Methane metabolism; Carbon fixation by Calvin cycle; Other carbon fixation pathways; Thiamine metabolism; Riboflavin metabolism; Vitamin B6 metabolism; Nicotinate and nicotinamide metabolism; Pantothenate and CoA biosynthesis; Biotin metabolism; Lipoic acid metabolism; Folate biosynthesis; Porphyrin metabolism; Terpenoid backbone biosynthesis; Pinene, camphor and geraniol degradation; Nitrogen metabolism; Sulfur metabolism
